Sulfur Metabolism in Pseudomonas putida KT2440
Subsystem of iJNP4SB_ME (SBGlab/PET2PHA), a genome-scale metabolic model of Pseudomonas putida KT2440. It holds 23 reactions and 20 genes.

1. Cyanide sulfurtransferase (CYANST), EC 2.8.1.1
   Hydrogen_cyanide + Thiosulfate -> H + Sulfite + Thiocyanate  (cytosol)
   Genes: PP_0398 or PP_4907 or PP_5118

2. sulfite reductase NADPH2 (SULRi)
   5 H + 3 Nicotinamide adenine dinucleotide phosphate reduced + Sulfite -> 3 H2O + 3 Nicotinamide adenine dinucleotide phosphate + Hydrogen_sulfide  (cytosol)
   Genes: PP_2371 and PP_0860

3. Hydrogen sulfide oxidation (H2SO)
   2 O2 + Hydrogen_sulfide -> 2 H + Sulfate  (cytosol)
   Genes: PP_s0001

4. sulfate adenylyltransferase (SADT), EC 2.7.7.4
   ATP + H + Sulfate -> Diphosphate + Adenosine 5 phosphosulfate  (cytosol)
   Genes: PP_1303 and PP_1304

5. adenylyl sulfate kinase (ADSK), EC 2.7.1.25
   ATP + Adenosine 5 phosphosulfate -> ADP + H + 3 Phosphoadenylyl sulfate  (cytosol)
   Genes: PP_1303 and PP_1304

6. phosphoadenylyl sulfate reductase thioredoxin (PAPSR), EC 1.8.4.8
   Reduced_thioredoxin + 3 Phosphoadenylyl sulfate -> 2 H + Adenosine 3 5 bisphosphate + Oxidized_thioredoxin + Sulfite  (cytosol)
   Genes: (PP_2328 and PP_0510) or (PP_2328 and PP_5069) or (PP_2328 and PP_5215)

7. 3 5 bisphosphate nucleotidase (BPNT), EC 3.1.3.7, 3.1.3.97
   H2O + Adenosine 3 5 bisphosphate -> Phosphate + AMP  (cytosol)
   Genes: PP_0261

8. phosphoadenylyl sulfate reductase glutaredoxin (PAPSR2), EC 1.8.4.8
   glutaredoxin reduced + 3 Phosphoadenylyl sulfate -> 2 H + Adenosine 3 5 bisphosphate + glutaredoxin oxidized + Sulfite  (cytosol)
   Genes: (PP_2328 and PP_5054) or (PP_2328 and PP_2958)

9. adenosine 5 phosphosulfate reductase (APSR), EC 1.8.4.10
   Reduced_thioredoxin + Adenosine 5 phosphosulfate -> 2 H + AMP + Oxidized_thioredoxin + Sulfite  (cytosol)
   Genes: (PP_2328 and PP_0510) or (PP_2328 and PP_5069) or (PP_2328 and PP_5215)

10. adenosine 5 phosphosulfate reductase (APSR2)
   glutaredoxin reduced + Adenosine 5 phosphosulfate -> 2 H + AMP + glutaredoxin oxidized + Sulfite  (cytosol)
   Genes: (PP_2328 and PP_5054) or (PP_2328 and PP_2958)

11. L cysteine sulfinic acid desulfurase (CYSSADS), EC 4.1.1.12, 4.4.1.1
   2 H + 3 Sulfino L alanine -> L_Alanine + sulfur_dioxide  (cytosol)
   Genes: PP_1529

12. FMNH2 dependent monooxygenase (FDMO), EC 1.14.14.5
   O2 + Reduced_FMN + Isethionic_acid -> H2O + H + Sulfite + FMN + Glycolaldehyde  (cytosol)
   Genes: PP_0238

13. FMNH2 dependent monooxygenase ethanesulfonate (FDMO3)
   O2 + Reduced_FMN + ethanesulfonate -> H2O + H + Acetaldehyde + Sulfite + FMN  (cytosol)
   Genes: PP_0238

14. FMNH2 dependent monooxygenase butanesulfonate (FDMO4), EC 1.14.14.5
   O2 + Reduced_FMN + butanesulfonate -> H2O + H + Butanal + Sulfite + FMN  (cytosol)
   Genes: PP_0238

15. aldehyde dehydrogenase butanal NAD (ALDD4)
   H2O + Nicotinamide adenine dinucleotide + Butanal -> 2 H + Nicotinamide adenine dinucleotide reduced + Butyrate n C40  (cytosol)

16. FMNH2 dependent monooxygenase pentanesulfonate (FDMO5)
   O2 + Reduced_FMN + pentanesulfonate -> H2O + H + Sulfite + FMN + pentanal  (cytosol)
   Genes: PP_0238

17. FMNH2 dependent monooxygenase sulfoacetate (FDMO6)
   O2 + Reduced_FMN + sulfoacetate -> H2O + H + Sulfite + FMN + Glyoxylate  (cytosol)
   Genes: PP_0238

18. FMNH2 dependent dimethylsulfone monooxygenase (FDMO7)
   2 O2 + 2 Reduced_FMN + Dimethyl_sulfone -> 2 H2O + H + Formaldehyde + 2 FMN + methanesulfonate  (cytosol)
   Genes: PP_2765

19. FMNH2 dependent monooxygenase methanesulfonate (FDMO2), EC 1.14.14.34, 1.14.14.5, 1.14.14.
   O2 + Reduced_FMN + methanesulfonate -> H2O + H + Formaldehyde + Sulfite + FMN  (cytosol)
   Genes: PP_0238

20. Metanesulfonate reductase NADPH2 (MSULR), EC 1.8.2.2
   3 H2O + 3 Nicotinamide adenine dinucleotide phosphate + Methanethiol <-> 4 H + 3 Nicotinamide adenine dinucleotide phosphate reduced + methanesulfonate  (cytosol)

21. FMNH2 dependent monooxygenase (FDMOtau)
   O2 + Reduced_FMN + Taurine -> H2O + H + Aminoacetaldehyde + Sulfite + FMN  (cytosol)
   Genes: PP_0238

22. Aminoacetaldehyde oxidation (ALDD31)
   H2O + Nicotinamide adenine dinucleotide + Aminoacetaldehyde -> 2 H + Nicotinamide adenine dinucleotide reduced + Glycine  (cytosol)

23. Taurine dioxygenase (TAUDO), EC 1.14.11.17
   O2 + 2_Oxoglutarate + Taurine -> H + CO2 + Succinate + Aminoacetaldehyde + Sulfite  (cytosol)
   Genes: PP_0230 or PP_0169

Genes: PP_1303, PP_1304, PP_2328, PP_0510, PP_5069, PP_5215, PP_5054, PP_2958, PP_0261, PP_0398, PP_4907, PP_5118, PP_1529, PP_0238, PP_2765, PP_s0001, PP_2371, PP_0860, PP_0230, PP_0169